Amino acids and related molecules in an organism or community that the file does not name
Subsystem of SRR9205540.asm1 (Gibbons-Lab/2021_microbiome_course_data), a genome-scale metabolic model of an organism or community that the file does not name. It holds 13 reactions and 12 genes.
The model file names no subsystems; reactions are grouped by the subsystem or pathway that their identifiers have in BiGG, VMH, KEGG or MetaCyc, so a group may be only a fragment of its pathway.

1. Dihydroxy acid dehydratase  2 3 dihydroxy 3 methylpentanoate (DHAD3)
   (R)-2,3-Dihydroxy-3-methylpentanoate → R 2 Oxo 3 methylpentanoate + H2O  (cytosol)
   Genes: k141_15_31
   MetaNetX MNXR97360

2. Isoleucine dehydrogenase (ILEDHr), EC 1.4.1.20, 1.4.1.9
   H2O + L-Isoleucine + NAD+ ⇌ R 2 Oxo 3 methylpentanoate + H+ + NADH + Ammonium  (cytosol)
   MetaNetX MNXR100816

3. Imidazole glycerol 3 phosphate synthase (IG3PS_1), EC 2.4.2.-, 4.1.3.-
   L-Glutamine + 5-[(5-phospho-1-deoxyribulos-1-ylamino)methylideneamino]-1-(5-phosphoribosyl)imidazole-4-carboxamide → 5-Amino-1-(5-Phospho-D-ribosyl)imidazole-4-carboxamide + D-erythro-1-(Imidazol-4-yl)glycerol 3-phosphate + L-Glutamate + H+  (cytosol)
   Genes: k141_32_34 or (k141_32_32 and k141_32_34)
   Rhea 24793, 24794; KEGG R04558; MetaNetX MNXR100811

4. Imidazoleglycerol phosphate dehydratase (IGPDH_1), EC 4.2.1.19
   D-erythro-1-(Imidazol-4-yl)glycerol 3-phosphate → H2O + 3-(Imidazol-4-yl)-2-oxopropyl phosphate  (cytosol)
   Genes: k141_32_31
   Rhea 11040, 11041; KEGG R03457; MetaNetX MNXR100813

5. Histidinol phosphate transaminase (HSTPTr), EC 2.6.1.9
   L-Glutamate + 3-(Imidazol-4-yl)-2-oxopropyl phosphate ⇌ 2-Oxoglutarate + L-Histidinol phosphate  (cytosol)
   Genes: k141_32_30
   Rhea 23744, 23745; KEGG R03243; MetaNetX MNXR95852

6. Ornithine transaminase (ORNTA_1), EC 2.6.1.13
   2-Oxoglutarate + L Ornithine → L-Glutamate 5-semialdehyde + L-Glutamate  (cytosol)
   Genes: k141_44_54
   Rhea 25160, 25161; KEGG R00667; MetaNetX MNXR102220

7. Imidazolonepropionase (IZPN_1), EC 3.5.2.7
   4-Imidazolone-5-propanoate + H2O → N-Formimidoyl-L-glutamate  (cytosol)
   Genes: k141_49_16
   Rhea 23660, 23661; KEGG R02288; MetaNetX MNXR100896

8. Ornithine carbamoyltransferase (OCBT_1), EC 2.1.3.3
   Carbamoyl phosphate + L Ornithine ⇌ L-Citrulline + H+ + Phosphate  (cytosol)
   Genes: k141_19_36
   Rhea 19513, 19514; KEGG R01398; MetaNetX MNXR102137

9. Phosphoribosyl AMP cyclohydrolase (PRAMPC_1), EC 3.5.4.19
   H2O + 1-(5-Phosphoribosyl)-AMP → 1-(5-Phosphoribosyl)-5-[(5-phosphoribosylamino)methylideneamino]imidazole-4-carboxamide  (cytosol)
   Genes: k141_32_35
   Rhea 20049, 20050; KEGG R04037; MetaNetX MNXR103154

10. Tryptophanase  L cysteine (TRPAS1), EC 4.4.1.1, 4.4.1.28, 4.4.1.8
   L-Cysteine + H2O → Hydrogen sulfide + Ammonium + Pyruvate  (cytosol)
   Genes: k141_17_126
   Rhea 24931, 24932; KEGG R00782; MetaNetX MNXR96994

11. 2 keto 4 methylthiobutyrate transamination (UNK5)
   2-keto-4-methylthiobutyrate + L-Aspartate → L-Methionine + Oxaloacetate  (cytosol)
   Genes: k141_49_40
   MetaNetX MNXR105129

12. L methionine S oxide reductase  H2O2 (METSR_S2)
   Hydrogen peroxide + L-Methionine → H2O + L Methionine S oxide  (cytosol)
   Genes: k141_49_17
   MetaNetX MNXR101479

13. L methionine S oxide reductase  trdrd (METSR_S1), EC 1.8.4.13, 1.8.4.14
   L Methionine S oxide + Reduced thioredoxin → H2O + L-Methionine + Oxidized thioredoxin  (cytosol)
   Genes: k141_49_17
   KEGG R02025; MetaNetX MNXR101484

Genes: k141_15_31, k141_32_30, k141_32_34, k141_32_32, k141_32_31, k141_49_16, k141_49_17, k141_19_36, k141_44_54, k141_32_35, k141_17_126, k141_49_40